AGORA2 Salmonella enterica subsp enterica serovar Enteritidis str 543463 22 17: Glutathione metabolism
Organism: Salmonella enterica subsp enterica serovar Enteritidis str 543463 22 17
8 reactions and 12 genes.

1. (5-Glutamyl)-peptide:amino-acid 5-glutamyltransferase, EC 2.3.2.2
   L-3-Cyanoalanine + L-glutamate + H+ ⇌ gamma-Glutamyl-beta-cyanoalanine + H2O  (cytosol)
   Genes: SEEE2217_RS45550
   MetaNetX MNXR74185

2. (5-Glutamyl)-peptide:amino-acid 5-glutamyltransferase, EC 2.3.2.2
   L-3-Cyanoalanine + L-glutamate + 2 H+ → gamma-Glutamyl-3-aminopropiononitrile + CO2 + H2O  (cytosol)
   Genes: SEEE2217_RS45550
   MetaNetX MNXR79647

3. Alanyl Aminopeptidase (Cys-Gly), EC 3.4.11.1, 3.4.11.2, 3.4.11.23, 3.4.13.-, 3.4.13.18
   L-cysteinylglycine + H2O → L-cysteine + Glycine  (cytosol)
   Genes: SEEE2217_RS40135 or SEEE2217_RS31025 or SEEE2217_RS25965 or SEEE2217_RS33375 or SEEE2217_RS38730 or SEEE2217_RS39215 or (SEEE2217_RS38730 or SEEE2217_RS29210)
   Rhea 28786; KEGG R00899; MetaNetX MNXR95828

4. Gamma-Glutamylcysteine Synthetase, EC 6.3.2.2
   ATP + L-cysteine + L-glutamate → ADP + gamma-L-Glutamyl-L-cysteine + H+ + phosphate  (cytosol)
   Genes: SEEE2217_RS28155
   Rhea 13288; KEGG R00894; MetaNetX MNXR100074

5. Glutathione Synthetase, EC 6.3.2.3
   ATP + gamma-L-Glutamyl-L-cysteine + Glycine → ADP + Reduced glutathione + H+ + phosphate  (cytosol)
   Genes: SEEE2217_RS36050
   Rhea 13560; KEGG R00497; MetaNetX MNXR100450

6. Glutathione Peroxidase, EC 1.11.1.9
   2 Reduced glutathione + Hydrogen peroxide → Oxidized glutathione + 2 H2O  (cytosol)
   Genes: SEEE2217_RS28870
   MetaNetX MNXR2828

7. glutathione disulfide reductase, EC 1.8.1.7
   2 Reduced glutathione + NADP+ ⇌ Oxidized glutathione + H+ + NADPH  (cytosol)
   Genes: SEEE2217_RS45325
   MetaNetX MNXR2826

8. Gamma-glutamyltransferase, EC 2.3.2.2
   L-cysteinylglycine + L-glutamate → Reduced glutathione + H2O  (cytosol)
   Genes: SEEE2217_RS45550
   MetaNetX MNXR31648